One subsystem of MegaModel for ASV00027 from 2 GCFs (ModelSEED/ProjectNotebooks), a genome-scale metabolic model of an organism or community that the file does not name: 7 reactions and 7 genes.
The model file names no subsystems; reactions are grouped by the subsystem or pathway that their identifiers have in BiGG, VMH, KEGG or MetaCyc, so a group may be only a fragment of its pathway.

- Sedoheptulose 1,7-bisphosphate <-> Dihydroxyacetone phosphate + D-Erythrose 4-phosphate in the cytosol. Sedoheptulose 1,7-bisphosphate D-glyceraldehyde-3-phosphate-lyase (EC 4.1.2.13), encoded by g.3277.peg.2534.
- Glyceraldehyde 3-phosphate + Sedoheptulose 7-phosphate <-> D-Erythrose 4-phosphate + D-Fructose 6-phosphate in the cytosol. Transaldolase (EC 2.2.1.2), encoded by 762966.3.219_41.peg.
- D-Erythrose 4-phosphate + D-xylulose 5-phosphate(2-) <-> D-Fructose 6-phosphate + Glyceraldehyde 3-phosphate in the cytosol. Transketolase (EC 2.2.1.1), encoded by 762966.3.621_42.peg.
- alpha-D-Ribose 5-phosphate + D-xylulose 5-phosphate(2-) <-> Glyceraldehyde 3-phosphate + Sedoheptulose 7-phosphate in the cytosol. Transketolase (EC 2.2.1.1), encoded by 762966.3.621_42.peg.
- D-Glucose 6-phosphate <-> beta-D-glucose 6-phosphate in the cytosol. alpha-D-Glucose 6-phosphate ketol-isomerase (EC 5.3.1.9), encoded by g.3277.peg.919.
- alpha-D-Ribose 5-phosphate <-> D-ribulose 5-phosphate(2-) in the cytosol. Ribose-5-Phosphate Isomerase (EC 5.3.1.6), encoded by 762966.3.19_39.peg.
- D-ribulose 5-phosphate(2-) <-> D-xylulose 5-phosphate(2-) in the cytosol. Ribulose 5-Phosphate 3-Epimerase (EC 5.1.3.1), encoded by g.3277.peg.697 or g.3277.peg.1460.

Subsystem: Pentose phosphate pathway